Glycolysis / Gluconeogenesis in Lactobacillus iners
Subsystem of Lactobacillus iners UPII 60-B (Tjmoutinho/Lactobacillus), a genome-scale metabolic model of Lactobacillus iners. It holds 13 reactions and 15 genes.
The model file names no subsystems; reactions are grouped by the subsystem or pathway that their identifiers have in BiGG, VMH, KEGG or MetaCyc, so a group may be only a fragment of its pathway.

1. ITP:oxaloacetate carboxy-lyase (adding ITP; phosphoenolpyruvate-forming), EC 4.1.1.32
   Oxaloacetate + ITP ⇌ CO2 + Phosphoenolpyruvate + IDP  (cytosol)
   Genes: 928328_._3_._peg_._622

2. ATP:pyruvate 2-O-phosphotransferase, EC 2.7.1.40
   ATP + Pyruvate ⇌ ADP + Phosphoenolpyruvate + H+  (cytosol)
   Genes: 928328_._3_._peg_._349

3. 2-phospho-D-glycerate hydro-lyase (phosphoenolpyruvate-forming), EC 4.2.1.11
   2-Phospho-D-glycerate ⇌ H2O + Phosphoenolpyruvate  (cytosol)
   Genes: 928328_._3_._peg_._157 or 928328_._3_._peg_._831

4. D-Glyceraldehyde-3-phosphate:NAD+ oxidoreductase(phosphorylating), EC 1.2.1.12, 1.2.1.59
   NAD + Phosphate + Glyceraldehyde3-phosphate ⇌ NADH + H+ + 1,3-Bisphospho-D-glycerate  (cytosol)
   Genes: 928328_._3_._peg_._834

5. ATP:3-phospho-D-glycerate 1-phosphotransferase, EC 2.7.2.3
   ATP + 3-Phosphoglycerate ⇌ ADP + 1,3-Bisphospho-D-glycerate  (cytosol)
   Genes: 928328_._3_._peg_._833

6. GTP:oxaloacetate carboxy-lyase (adding GTP;phosphoenolpyruvate-forming), EC 4.1.1.32
   Oxaloacetate + GTP → CO2 + GDP + Phosphoenolpyruvate  (cytosol)
   Genes: 928328_._3_._peg_._622

7. (S)-Lactate:NAD+ oxidoreductase, EC 1.1.1.27
   NAD + L-Lactate ⇌ NADH + Pyruvate + H+  (cytosol)
   Genes: (928328_._3_._peg_._639 or 928328_._3_._peg_._812) or (928328_._3_._peg_._639 or 928328_._3_._peg_._812)

8. D-glyceraldehyde-3-phosphate aldose-ketose-isomerase, EC 5.3.1.1
   Glyceraldehyde3-phosphate ⇌ Glycerone-phosphate  (cytosol)
   Genes: 928328_._3_._peg_._832

9. 2-Phospho-D-glycerate 2,3-phosphomutase, EC 5.4.2.1, 5.4.2.11, 5.4.2.12
   2-Phospho-D-glycerate ⇌ 3-Phosphoglycerate  (cytosol)
   Genes: 928328_._3_._peg_._1057 or 928328_._3_._peg_._681

10. Ethanol:NAD+ oxidoreductase, EC 1.1.1.1, 1.1.1.71
   NAD + Ethanol ⇌ NADH + H+ + Acetaldehyde  (cytosol)
   Genes: 928328_._3_._peg_._267 or 928328_._3_._peg_._267

11. alpha-D-Glucose 1-phosphate 1,6-phosphomutase, EC 5.4.2.2, 5.4.2.5
   Glucose-1-phosphate ⇌ D-glucose-6-phosphate  (cytosol)
   Genes: 928328_._3_._peg_._844 or 928328_._3_._peg_._1085

12. alpha-D-Glucose 6-phosphate ketol-isomerase, EC 5.1.3.15, 5.3.1.9
   D-glucose-6-phosphate ⇌ beta-D-Glucose 6-phosphate  (cytosol)
   Genes: 928328_._3_._peg_._545

13. beta-D-Glucose 6-phosphate ketol-isomerase, EC 5.3.1.9
   beta-D-Glucose 6-phosphate ⇌ D-fructose-6-phosphate  (cytosol)
   Genes: 928328_._3_._peg_._545